# Lysine biosynthesis - Brevundimonas sp. M20
KEGG pathway breu00300
Organism: Brevundimonas sp. M20 (Prokaryotes > Bacteria > Alphaproteobacteria > Brevundimonas)
Projected from a reference pathway through KEGG orthologs, so not all of it need apply to this organism.
Only part of this genome's gene assignments is listed here.
Class: Metabolism > Amino acid metabolism

Reactions
* meso-2,6-Diaminoheptanedioate => L-Lysine. meso-2,6-Diaminoheptanedioate <=> L-Lysine + CO2 (R00451, EC 4.1.1.20). Catalysed by diaminopimelate decarboxylase: lysA (FKQ52_14950).
* 2,3,4,5-Tetrahydrodipicolinate => N-Succinyl-2-L-amino-6-oxoheptanedioate. Succinyl-CoA + 2,3,4,5-Tetrahydrodipicolinate + H2O <=> CoA + N-Succinyl-2-L-amino-6-oxoheptanedioate (R04365, EC 2.3.1.117). Catalysed by 2,3,4,5-tetrahydropyridine-2,6-dicarboxylate N-succinyltransferase: dapD (FKQ52_14855).
* N-Succinyl-LL-2,6-diaminoheptanedioate => LL-2,6-Diaminoheptanedioate. N-Succinyl-LL-2,6-diaminoheptanedioate + H2O <=> Succinate + LL-2,6-Diaminoheptanedioate (R02734, EC 3.5.1.18). Catalysed by succinyl-diaminopimelate desuccinylase: dapE (FKQ52_15100).
* L-Homoserine <=> L-Aspartate 4-semialdehyde. L-Homoserine + NAD+ <=> L-Aspartate 4-semialdehyde + NADH + H+ (R01773, EC 1.1.1.3). Catalysed by homoserine dehydrogenase: FKQ52_03140.
* L-Homoserine <=> L-Aspartate 4-semialdehyde. L-Homoserine + NADP+ <=> L-Aspartate 4-semialdehyde + NADPH + H+ (R01775, EC 1.1.1.3). Catalysed by homoserine dehydrogenase: FKQ52_03140.

Modules complete in this genome
* Lysine biosynthesis, succinyl-DAP pathway, aspartate => lysine (M00016)
